reduced_model_S23 (LewisLabUCSD/iCHO3K): CITRIC ACID CYCLE
Organism: an organism or community that the file does not name
22 reactions and 28 genes.

1. Aconitase (half-reaction A, Citrate hydro-lyase), EC 4.2.1.3
   citrate <=> h2o + cis-aconitate  (cytosol)
   Genes: Aco1

2. Aconitase (half-reaction B, Isocitrate hydro-lyase), EC 4.2.1.3
   isocitrate <=> h2o + cis-aconitate  (cytosol)
   Genes: Aco1

3. aconitase, EC 4.2.1.3
   citrate <=> isocitrate  (cytosol)
   Genes: Aco1

4. isocitrate dehydrogenase (NADP), EC 1.1.1.42
   NADP+ + isocitrate <=> H+ + NADPH + oxalatosuccinate(3-)  (cytosol)
   Genes: Idh1 or LOC100761102

5. isocitrate dehydrogenase (NADP)
   NADP+ + isocitrate => 2-oxoglutarate + co2 + NADPH  (cytosol)
   Genes: Idh1 or LOC100761102

6. fumarase, EC 4.2.1.2
   fumarate + h2o <=> (s)-malate(2-)  (cytosol)
   Genes: Fh

7. malate dehydrogenase, EC 1.1.1.299, 1.1.1.37
   NAD+ + (s)-malate(2-) <=> H+ + NADH + oxaloacetate  (cytosol)
   Genes: Mdh1b or Mdh1

8. Isocitrate dehydrogenase (NADP+), EC 1.1.1.42
   isocitrate + NADP+ => 2-oxoglutarate + co2 + NADPH  (peroxisome)
   Genes: Idh1 or LOC100761102

9. malate dehydrogenase, peroxisomal
   (s)-malate(2-) + NAD+ <=> oxaloacetate + H+ + NADH  (peroxisome)
   Genes: Mdh1b or Mdh1

10. Succinate:Ubiquinone Oxidoreductase
   succinate + ubiquinone-10 => ubiquinol-10 + fumarate  (mitochondrion)
   Genes: Sdha and Sdhb and Sdhc and Sdhd

11. fumarase, mitochondrial, EC 4.2.1.2
   h2o + fumarate <=> (s)-malate(2-)  (mitochondrion)
   Genes: Fh

12. malate dehydrogenase, mitochondrial, EC 1.1.1.299, 1.1.1.37
   NAD+ + (s)-malate(2-) <=> H+ + oxaloacetate + NADH  (mitochondrion)
   Genes: Mdh2

13. citrate synthase, EC 2.3.3.1, 2.3.3.16, 2.3.3.3
   h2o + acetyl-coa + oxaloacetate => CoA + H+ + citrate  (mitochondrion)
   Genes: Cs

14. Aconitase (half-reaction A, Citrate hydro-lyase)
   citrate <=> h2o + cis-aconitate  (mitochondrion)
   Genes: Aco2

15. Aconitase (half-reaction B, Isocitrate hydro-lyase)
   isocitrate <=> h2o + cis-aconitate  (mitochondrion)
   Genes: Aco2

16. Aconitate hydratase, EC 4.2.1.3
   citrate <=> isocitrate  (mitochondrion)
   Genes: Aco2

17. Isocitrate dehydrogenase (NAD+), EC 1.1.1.286, 1.1.1.41
   NAD+ + isocitrate => 2-oxoglutarate + NADH + co2  (mitochondrion)
   Genes: (Idh3a and Idh3b and Idh3g) or LOC100772968

18. 2-oxoglutarate dehydrogenase, EC 1.2.1.52, 1.2.4.2, 1.8.1.4
   CoA + 2-oxoglutarate + NAD+ => NADH + co2 + succinyl-coa  (mitochondrion)
   Genes: (Dld or LOC113833384) and Dlst and (Ogdh or Ogdhl)

19. Succinate--CoA ligase (GDP-forming), EC 6.2.1.4
   CoA + succinate + gtp c10h12n5o14p3 <=> phosphate + succinyl-coa + gdp c10h12n5o11p2  (mitochondrion)
   Genes: Suclg1 and Suclg2

20. Succinate--CoA ligase (ADP-forming), EC 6.2.1.5
   CoA + succinate + atp c10h12n5o13p3 <=> adp c10h12n5o10p2 + phosphate + succinyl-coa  (mitochondrion)
   Genes: Suclg1 and Sucla2

21. Isocitrate dehydrogenase (NADP+)
   NADP+ + isocitrate <=> 2-oxoglutarate + co2 + NADPH  (mitochondrion)
   Genes: Idh2 or LOC100764431

22. L-Alanine:2-oxoglutarate aminotransferase Glutamate metabolism / Alanine and aspartate metabolism EC:2.6.1.2
   l-alanine + 2-oxoglutarate <=> pyruvate + l-glutamate(1-)  (mitochondrion)
   Genes: Gpt2

Genes: Aco1, Aco2, Idh1, LOC100761102, Dld, LOC113833384, Dlst, Ogdh, Ogdhl, Cs, Fh, Idh3a, Idh3b, Idh3g, LOC100772968, Idh2, LOC100764431, Mdh1b, Mdh1, Mdh2, Gpt2, Sdha, Sdhb, Sdhc, Sdhd, Suclg1, Suclg2, Sucla2